One subsystem of blankName (QuantitativeBiology/ai-hackathon-humangem), a genome-scale metabolic model of Homo sapiens: 102 reactions and 106 genes.

1. ATP:glycerol 3-phosphotransferase, EC 2.7.1.30
   ATP + glycerol → ADP + H+ + sn-glycerol-3-phosphate  (mitochondria)
   Genes: GK5 or GK2 or GK or GK3
   Evidence: PMID 6316940

2. acyl-CoA:sn-glycerol-3-phosphate 1-O-acyltransferase, EC 2.3.1.15
   sn-glycerol-3-phosphate + acyl-CoA pool → CoA + 1-acylglycerol-3P pool  (mitochondria)
   Genes: GPAM or GPAT3 or GPAT4 or GPAT2
   Evidence: PMID 12573444, 17170135, 17389595

3. acyl-CoA:1-acyl-sn-glycerol-3-phosphate 2-O-acyltransferase, EC 2.3.1.51
   1-acylglycerol-3P pool + acyl-CoA pool → CoA + phosphatidate-CL pool  (mitochondria)
   Genes: ABHD5 or AGPAT4 or MBOAT2 or AGPAT5 or AGPAT3 or AGPAT2 or MBOAT1 or LCLAT1 or AGPAT1
   Evidence: PMID 16620771

4. MAR00581, EC 2.7.7.41
   CTP + H+ + phosphatidate-CL pool → CDP-diacylglycerol-CL pool + PPi  (mitochondria)
   Genes: CDS2 or CDS1
   Evidence: PMID 1330695, 9115637

5. MAR00582, EC 2.7.8.5
   CDP-diacylglycerol-CL pool + sn-glycerol-3-phosphate → CMP + H+ + PGP-CL pool  (mitochondria)
   Genes: PGS1
   Evidence: PMID 10799718, 12531542, 566612

6. MAR00584, EC 3.1.3.27
   H2O + PGP-CL pool → PG-CL pool + Pi  (mitochondria)
   Evidence: PMID 10799718, 12531542, 566612

7. CDP-diacylglycerol:phosphatidylglycerol 3-phosphatidyltransferase, EC 2.7.8.-
   CDP-diacylglycerol-CL pool + PG-CL pool → CL pool + CMP + H+  (mitochondria)
   Genes: CRLS1
   Evidence: PMID 10799718, 12531542, 1550861, 566612, 7833797

8. sn-Glycerol-3-phosphate:NAD+ 2-oxidoreductase, EC 1.1.1.8
   DHAP + H+ + NADH → NAD+ + sn-glycerol-3-phosphate  (cytosol)
   Genes: GPD1L or GPD1
   Evidence: PMID 16460752, 17045662, 7772607

9. CDPglycerol phosphoglycerohydrolase
   CDP-glycerol + H2O ⇌ CMP + 2 H+ + sn-glycerol-3-phosphate  (cytosol)
   Genes: ADPRM

10. Phosphatidyl-CMP: Glycerophosphate Phosphatidyltransferase, EC 2.7.8.11
   sn-glycerol-3-phosphate + CDP-diacylglycerol-CL pool → CMP + H+ + PGP-CL pool  (cytosol)
   Genes: PGS1
   Evidence: PMID 10799718

11. Phosphatidylglycerol Phosphate Phosphatase (Homo Sapiens), EC 3.1.3.27
   H2O + PGP-CL pool → Pi + PG-CL pool  (cytosol)
   Genes: PTPMT1
   Evidence: PMID 10799718

12. Cardiolipin Synthase (Homo Sapiens), EC 2.3.1.21
   PG-CL pool + CDP-diacylglycerol-CL pool → CL pool + CMP + H+  (cytosol)
   Genes: CRLS1
   Evidence: PMID 10799718

13. sn-Glycerol-3-phosphate:NAD+ 2-oxidoreductase, EC 1.1.1.8
   DHAP + H+ + NADH → NAD+ + sn-glycerol-3-phosphate  (peroxisome)
   Genes: GPD1L or GPD1
   Evidence: PMID 17045662, 7772607

14. acyl-CoA:1-acyl-sn-glycerol-3-phosphate 2-O-acyltransferase, EC 2.3.1.51
   1-acylglycerol-3P pool + acyl-CoA pool → CoA + phosphatidate-LD-PC pool  (cytosol)
   Genes: ABHD5 or AGPAT4 or MBOAT2 or AGPAT5 or AGPAT3 or AGPAT2 or MBOAT1 or LCLAT1 or AGPAT1
   Evidence: PMID 16620771

15. 1,2-diacyl-sn-glycerol 3-phosphate phosphohydrolase, EC 3.1.3.4
   H2O + phosphatidate-LD-PC pool → 1,2-diacylglycerol-LD-PC pool + Pi  (cytosol)
   Genes: PLPP1 or LPIN2 or PLPPR2 or PLPPR4 or PLPPR3 or LPIN3 or LPIN1 or PLPP2 or PLPP5 or PLPP3 or PLPP4
   Evidence: PMID 8403799, 9370313

16. MAR00625, EC 2.7.8.2
   1,2-diacylglycerol-LD-PC pool + CDP-choline → CMP + H+ + PC-LD pool  (cytosol)
   Genes: CHPT1 or CEPT1
   Evidence: PMID 3029085, 6295501

17. MAR00623, EC 2.7.8.29
   PC-LD pool + serine → choline + PS-LD pool  (cytosol)
   Genes: PTDSS1
   Evidence: PMID 10718344, 10600531

18. ATP:choline phosphotransferase, EC 2.7.1.32
   ATP + choline → ADP + H+ + phosphocholine  (cytosol)
   Genes: CHKB or CHKA
   Evidence: PMID 11964179, 1618328, 199433, 9370318

19. CTP:choline-phosphate cytidylyltransferase, EC 2.7.7.15
   CTP + H+ + phosphocholine → CDP-choline + PPi  (cytosol)
   Genes: PCYT1B or PCYT1A
   Evidence: PMID 10480912, 2557076, 8385107, 9593753

20. MAR00468, EC 2.7.8.2
   1,2-diacylglycerol-bile-PC pool + CDP-choline → bile-PC pool + CMP + H+  (cytosol)
   Genes: CHPT1 or CEPT1
   Evidence: PMID 3029085, 6295501

21. Phosphocholine phosphohydrolase, EC 3.1.3.75
   H2O + phosphocholine → choline + Pi  (cytosol)
   Genes: PHOSPHO1

22. Acetyl-CoA:choline O-acetyltransferase, EC 2.3.1.6
   acetyl-CoA + choline → acetylcholine + CoA  (cytosol)
   Genes: CHAT

23. Acetylcholine aectylhydrolase, EC 3.1.1.7, 3.1.1.8
   acetylcholine + H2O → acetate + choline + H+  (cytosol)
   Genes: ACHE or BCHE

24. Phsophatidyl-L-serine carboxy-lyase, EC 4.1.1.65
   H+ + PS-LD pool → CO2 + PE-LD pool  (cytosol)
   Genes: PISD

25. L-1-phosphatidylethanolamine:L-serine phosphatidyltransferase, EC 2.7.8.29
   PE-LD pool + serine → ethanolamine + PS-LD pool  (cytosol)
   Genes: PTDSS2
   Evidence: PMID 15052332

26. ethanolamine ammonia-lyase (acetaldehyde-forming), EC 4.3.1.7
   ethanolamine → acetaldehyde + H+ + NH3  (cytosol)

27. ATP:ethanolamine O-phosphotransferase, EC 2.7.1.82
   ATP + ethanolamine → ADP + ethanolamine-phosphate + H+  (cytosol)
   Genes: CHKB or CHKA or ETNK1 or ETNK2
   Evidence: PMID 216713, 9370318

28. Phosphoethanolamine phosphohydrolase, EC 3.1.3.75
   ethanolamine-phosphate + H2O → ethanolamine + Pi  (cytosol)
   Genes: PHOSPHO1
   Evidence: PMID 14983068

29. CTP:ethanolamine-phosphate cytidylyltransferase, EC 2.7.7.14
   CTP + ethanolamine-phosphate + H+ → CDP-ethanolamine + PPi  (cytosol)
   Genes: PCYT2
   Evidence: PMID 8385107

30. CDPethanolamine:1,2-diacylglycerol ethanolaminephosphotransferase, EC 2.7.8.1
   1,2-diacylglycerol-LD-PE pool + CDP-ethanolamine → CMP + H+ + PE-LD pool  (cytosol)
   Genes: CEPT1 or SELENOI
   Evidence: PMID 17132865

31. phosphatidylethanolamine phosphatidohydrolase, EC 3.1.4.4
   H2O + PE-LD pool → ethanolamine + H+ + phosphatidate-LD-PE pool  (cytosol)
   Genes: PLD1 or PLD2
   Evidence: PMID 1869526

32. 1,2-diacyl-sn-glycerol 3-phosphate phosphohydrolase, EC 3.1.3.4
   H2O + phosphatidate-LD-PE pool → 1,2-diacylglycerol-LD-PE pool + Pi  (cytosol)
   Genes: PLPP1 or LPIN2 or PLPPR2 or PLPPR4 or PLPPR3 or LPIN3 or LPIN1 or PLPP2 or PLPP5 or PLPP3 or PLPP4
   Evidence: PMID 8403799, 9370313

33. phosphatidylethanolamine 2-acylhydrolase, EC 3.1.1.4
   H2O + PE-LD pool → 1-acyl-PE pool + H+ + fatty acid pool  (cytosol)
   Genes: PLA2G10 or PLA2G3 or PLA2G4C or PLA2G4A or PLA2G2D or PLA2G12A or PLA2G5 or PLA2G2F or PLA2G4D or PLB1 or PLA2G4F or PLA2G1B or PLAAT3 or PLA2G6 or PLA2G4E or PLA2G2A or PLA2G2E or PLA2G4B

34. Acyl-CoA:1-acyl-sn-glycero-3-phosphoethanolamine O-acyltransferase, EC 2.3.1.23
   1-acyl-PE pool + acyl-CoA pool → CoA + PE-LD pool  (cytosol)
   Genes: LPCAT2 or LPCAT3 or LPCAT1 or LPCAT4

35. S-adenosyl-L-methionine:phosphatidylethanolamine N-methyltransferase, EC 2.1.1.17
   PE-LD pool + SAM → H+ + PE-NME-LD pool + SAH  (cytosol)
   Genes: PEMT

36. S-adenosyl-L-methionine:phosphatidyl-N-methylethanolamine N-methyltransferase, EC 2.1.1.17
   PE-NME-LD pool + SAM → H+ + PPE-NME2-LD pool + SAH  (cytosol)
   Genes: PEMT
   Evidence: PMID 12431977

37. S-adenosyl-L-methionine:phosphatidyl-N-dimethylethanolamine N-methyltransferase, EC 2.1.1.17
   PPE-NME2-LD pool + SAM → H+ + PC-LD pool + SAH  (cytosol)
   Genes: PEMT
   Evidence: PMID 12431977

38. phosphatidylcholine phosphatidohydrolase, EC 3.1.4.4
   H2O + PC-LD pool → choline + H+ + phosphatidate-LD-PC pool  (cytosol)
   Genes: PLD1 or PLD2 or PLD6
   Evidence: PMID 10425394, 10818442, 1869526

39. phosphatidylcholine 2-acylhydrolase, EC 3.1.1.4
   H2O + PC-LD pool → 2-lysolecithin pool + H+ + fatty acid pool  (cytosol)
   Genes: PLA2G10 or PLA2G3 or PLA2G4C or PLA2G4A or PLA2G2D or PLA2G12A or PLA2G5 or PLA2G2F or PLA2G4D or PLB1 or PLA2G4F or PLA2G1B or PLAAT3 or PLA2G6 or PLA2G4E or PLA2G2A or PLA2G2E or PLA2G4B
   Evidence: PMID 11275266, 14744027, 7356635

40. Acyl-CoA:1-acyl-sn-glycero-3-phosphocholine O-acyltransferase, EC 2.3.1.23
   2-lysolecithin pool + acyl-CoA pool → CoA + PC-LD pool  (cytosol)
   Genes: LPCAT2 or LPCAT3 or LPCAT1 or LPCAT4

41. Phosphatidylcholine:sterol O-acyltransferase, EC 2.3.1.43
   cholesterol + PC-LD pool → 2-lysolecithin pool + cholesterol-ester pool  (cytosol)
   Genes: LCAT
   Evidence: PMID 4335615, 4340992, 9829992

42. 1-Acyl-sn-glycero-3-phosphocholine acylhydrolase, EC 3.1.1.5
   2-lysolecithin pool + H2O → H+ + sn-glycerol-3-PC + fatty acid pool  (cytosol)
   Genes: LYPLA2 or PNPLA6 or PLA2G15 or PLA2G4A or LYPLA1 or PNPLA7 or PNPLA8 or PLB1 or ASPG or CLCF1

43. sn-Glycero-3-phosphocholine glycerophosphohydrolase, EC 3.1.4.2
   H2O + sn-glycerol-3-PC → choline + H+ + sn-glycerol-3-phosphate  (cytosol)
   Genes: GPCPD1

44. sn-Glycero-3-phosphocholine cholinephosphohydrolase, EC 3.1.4.38
   H2O + sn-glycerol-3-PC → glycerol + H+ + phosphocholine  (cytosol)
   Genes: ENPP6

45. ATP:glycerol 3-phosphotransferase, EC 2.7.1.30
   ATP + glycerol → ADP + H+ + sn-glycerol-3-phosphate  (cytosol)
   Genes: GK5 or GK2 or GK or GK3
   Evidence: PMID 15845384, 6316940

46. Glycerophosphocholine Phosphodiesterase, EC 3.1.4.2
   H2O + sn-glycerol-3-PC → choline + H+ + Glycerol 2-Phosphate  (cytosol)
   Genes: GPCPD1
   Evidence: PMID 182119, 3829393

47. MAR07597
   alkyl-glycerone-3-phosphate + 2 H+ + NADPH + fatty acid pool → 2-acyl-1-alkyl-sn-glycero-3-phosphate + H2O + NADP+  (cytosol)

48. 1-Acyl-sn-glycero-3-phosphoethanolamine aldehydohydrolase, EC 3.1.1.5
   1-acyl-PE pool + H2O → H+ + sn-glycerol-3-PE + fatty acid pool  (cytosol)
   Genes: LYPLA2 or PNPLA6 or PLA2G15 or PLA2G4A or LYPLA1 or PNPLA7 or PNPLA8 or PLB1 or ASPG or CLCF1

49. sn-Glycero-3-phosphoethanolamine glycerophosphohydrolase, EC 3.1.4.2
   H2O + sn-glycerol-3-PE → ethanolamine + H+ + sn-glycerol-3-phosphate  (cytosol)
   Genes: GPCPD1

50. CDPethanolamine:1,2-diacylglycerol ethanolaminephosphotransferase, EC 2.7.8.1
   1,2-diacylglycerol-LD-PS pool + CDP-ethanolamine → CMP + H+ + PE-PS-LD pool  (cytosol)
   Genes: CEPT1 or SELENOI
   Evidence: PMID 17132865

51. Phsophatidyl-L-serine carboxy-lyase, EC 4.1.1.65
   CO2 + PE-PS-LD pool → H+ + PS-LD pool  (cytosol)
   Genes: PISD
   Evidence: PMID 15052332, 6859873, 9211308

52. MAR00660, EC 3.1.4.4
   H2O + PS-LD pool → H+ + phosphatidate-LD-PS pool + serine  (cytosol)
   Genes: PLD1 or PLD2
   Evidence: PMID 11182251

53. 1,2-diacyl-sn-glycerol 3-phosphate phosphohydrolase, EC 3.1.3.4
   H2O + phosphatidate-LD-PS pool → 1,2-diacylglycerol-LD-PS pool + Pi  (cytosol)
   Genes: PLPP1 or LPIN2 or PLPPR2 or PLPPR4 or PLPPR3 or LPIN3 or LPIN1 or PLPP2 or PLPP5 or PLPP3 or PLPP4
   Evidence: PMID 8403799, 9370313

54. S-Adenosyl-L-methionine:ethanolamine-phosphate N-methyltransferase, EC 2.1.1.103
   ethanolamine-phosphate + SAM → H+ + N-methylethanolamine-phosphate + SAH  (cytosol)
   Genes: CYP27A1
   Evidence: PMID 2403362

55. S-Adenosyl-L-methionine:methylethanolamine phosphate N-methyltransferase, EC 2.1.1.103
   N-methylethanolamine-phosphate + SAM → 2 H+ + phosphodimethylethanolamine + SAH  (cytosol)
   Genes: CYP27A1
   Evidence: PMID 2403362

56. S-Adenosyl-L-methionine:phosphodimethylethanolamine N-methyltransferase, EC 2.1.1.103
   phosphodimethylethanolamine + SAM → phosphocholine + SAH  (cytosol)
   Genes: CYP27A1
   Evidence: PMID 2403362

57. acyl-CoA:1-acyl-sn-glycerol-3-phosphate 2-O-acyltransferase, EC 2.3.1.51
   1-acylglycerol-3P pool + acyl-CoA pool → CoA + phosphatidate-LD-PE pool  (cytosol)
   Genes: ABHD5 or AGPAT4 or MBOAT2 or AGPAT5 or AGPAT3 or AGPAT2 or MBOAT1 or LCLAT1 or AGPAT1
   Evidence: PMID 16620771

58. acyl-CoA:1-acyl-sn-glycerol-3-phosphate 2-O-acyltransferase, EC 2.3.1.51
   1-acylglycerol-3P pool + acyl-CoA pool → CoA + phosphatidate-LD-PS pool  (cytosol)
   Genes: ABHD5 or AGPAT4 or MBOAT2 or AGPAT5 or AGPAT3 or AGPAT2 or MBOAT1 or LCLAT1 or AGPAT1
   Evidence: PMID 16620771

59. acyl-CoA:1-acyl-sn-glycerol-3-phosphate 2-O-acyltransferase, EC 2.3.1.51
   1-acylglycerol-3P pool + acyl-CoA pool → CoA + phosphatidate-LD-PI pool  (cytosol)
   Genes: ABHD5 or AGPAT4 or MBOAT2 or AGPAT5 or AGPAT3 or AGPAT2 or MBOAT1 or LCLAT1 or AGPAT1
   Evidence: PMID 16620771

60. 1,2-diacyl-sn-glycerol 3-phosphate phosphohydrolase, EC 3.1.3.4
   H2O + phosphatidate-LD-PI pool → 1,2-diacylglycerol-LD-PI pool + Pi  (cytosol)
   Genes: PLPP1 or LPIN2 or PLPPR2 or PLPPR4 or PLPPR3 or LPIN3 or LPIN1 or PLPP2 or PLPP5 or PLPP3 or PLPP4
   Evidence: PMID 8403799, 9370313

61. Phosphatidate Cytidylyltransferase, EC 2.7.7.41
   CTP + H+ + phosphatidate-LD-PI pool → CDP-diacylglycerol-LD-PI pool + PPi  (cytosol)
   Genes: CDS2 or CDS1
   Evidence: PMID 1330695, 9370329

62. CDP-diacylglycerol:myo-inositol 3-phosphatidyltransferase, EC 2.7.8.11
   CDP-diacylglycerol-LD-PI pool + inositol → CMP + H+ + PI pool  (cytosol)
   Genes: CDIPT
   Evidence: PMID 9370331

63. acyl-CoA:1-acyl-sn-glycerol-3-phosphate 2-O-acyltransferase, EC 2.3.1.51
   1-acylglycerol-3P pool + acyl-CoA pool → CoA + phosphatidate-LD-SM pool  (cytosol)
   Genes: ABHD5 or AGPAT4 or MBOAT2 or AGPAT5 or AGPAT3 or AGPAT2 or MBOAT1 or LCLAT1 or AGPAT1
   Evidence: PMID 16620771

64. 1,2-diacyl-sn-glycerol 3-phosphate phosphohydrolase, EC 3.1.3.4
   H2O + phosphatidate-LD-SM pool → 1,2-diacylglycerol-LD-SM pool + Pi  (cytosol)
   Genes: PLPP1 or LPIN2 or PLPPR2 or PLPPR4 or PLPPR3 or LPIN3 or LPIN1 or PLPP2 or PLPP5 or PLPP3 or PLPP4
   Evidence: PMID 8403799, 9370313

65. acyl-CoA:1-acyl-sn-glycerol-3-phosphate 2-O-acyltransferase, EC 2.3.1.51
   1-acylglycerol-3P-bile-PC pool + acyl-CoA-bile-PC pool → CoA + phosphatidate-bile-PC pool  (cytosol)
   Genes: ABHD5 or AGPAT4 or MBOAT2 or AGPAT5 or AGPAT3 or AGPAT2 or MBOAT1 or LCLAT1 or AGPAT1
   Evidence: PMID 16620771

66. 1,2-diacyl-sn-glycerol 3-phosphate phosphohydrolase, EC 3.1.3.4
   H2O + phosphatidate-bile-PC pool → 1,2-diacylglycerol-bile-PC pool + Pi  (cytosol)
   Genes: PLPP1 or LPIN2 or PLPPR2 or PLPPR4 or PLPPR3 or LPIN3 or LPIN1 or PLPP2 or PLPP5 or PLPP3 or PLPP4
   Evidence: PMID 15258914, 17463059

67. CDP-diacylglycerol:myo-inositol 3-phosphatidyltransferase, EC 2.7.8.11
   CDP-diacylglycerol-LD-PI pool + inositol → CMP + H+ + PI pool  (endoplasmic reticulum)
   Genes: CDIPT
   Evidence: PMID 9370331

68. MAR07591, EC 1.1.1.2
   NADP+ + 1-acylglycerol-3P pool ⇌ acylglycerone-phosphate + H+ + NADPH  (cytosol)
   Genes: AKR1A1
   Evidence: PMID 7669785

69. 1-Acyl-glycerone-3-phosphate:long-chain-alcohol O-3-phospho-2-oxopropanyltransferase, EC 2.5.1.26
   acylglycerone-phosphate + Hydroxy Alkyl Chain → alkyl-glycerone-3-phosphate + H+ + fatty acid pool  (peroxisome)
   Genes: AGPS

70. plasmanylethanolamine,ferrocytochrome b5:oxygen oxidoreductase (plasmenylethanolamine-forming), EC 1.14.99.19
   1-alkyl-2-acylglycerophosphoethanolamine + H+ + NADPH + O2 → 2 H2O + NADP+ + O-1-alk-1-enyl-2-acyl-sn-glycero-3-phosphoethanolamine  (cytosol)

71. 1-Alkyl-2-acetyl-sn-glycero-3-phosphocholine acetohydrolase, EC 3.1.1.47
   2-acetyl-1-alkyl-sn-glycero-3-phosphocholine + H2O → 1-organyl-2-lyso-sn-glycero-3-phosphocholine + acetate + H+  (extracellular)
   Genes: PLA2G7

72. ATP:glycerone phosphotransferase, EC 2.7.1.29
   ATP + glycerone → ADP + DHAP + H+  (extracellular)
   Genes: TKFC

73. Acetyl-CoA:choline O-acetyltransferase, EC 2.3.1.6
   acetylcholine + CoA ⇌ acetyl-CoA + choline  (nucleus)
   Genes: CHAT

74. Acetylcholine aectylhydrolase, EC 3.1.1.7, 3.1.1.8
   acetylcholine + H2O → acetate + choline + H+  (extracellular)
   Genes: ACHE or BCHE

75. 1-Alkyl-2-acetyl-sn-glycero-3-phosphocholine acetohydrolase, EC 3.1.1.47
   2-acetyl-1-alkyl-sn-glycero-3-phosphocholine + H2O → 1-alkyl-2-lysoglycerol-3-phosphocholine + acetate + H+  (extracellular)
   Genes: PLA2G7

76. MAR08522
   1-radyl-2-acyl-sn-glycero-3-phosphocholine + H2O → 1-alkyl-2-lysoglycerol-3-phosphocholine + H+ + fatty acid pool  (cytosol)

77. Acetyl-CoA:1-alkyl-sn-glycero-3-phosphocholine 2-O-acetyltransferase
   1-alkyl-2-lysoglycerol-3-phosphocholine + acetyl-CoA → 2-acetyl-1-alkyl-sn-glycero-3-phosphocholine + CoA  (cytosol)
   Genes: LPCAT2 or LPCAT1 or LPCAT4

78. 1-Alkyl-2-acetyl-sn-glycero-3-phosphocholine acetohydrolase, EC 3.1.1.47
   2-acetyl-1-alkyl-sn-glycero-3-phosphocholine + H2O → 1-organyl-2-lyso-sn-glycero-3-phosphocholine + acetate + H+  (cytosol)
   Genes: PAFAH1B1 or PAFAH1B3 or PAFAH2 or ASPG or PAFAH1B2

79. Acetyl-CoA:1-alkyl-sn-glycero-3-phosphocholine 2-O-acetyltransferase, EC 2.3.1.67
   1-organyl-2-lyso-sn-glycero-3-phosphocholine + acetyl-CoA → 2-acetyl-1-alkyl-sn-glycero-3-phosphocholine + CoA  (cytosol)
   Genes: LPCAT2 or LPCAT1

80. 1-Alkyl-2-acetyl-sn-glycero-3-phosphocholine acetohydrolase, EC 3.1.1.47
   2-acetyl-1-alkyl-sn-glycero-3-phosphocholine + H2O → 1-alkyl-2-lysoglycerol-3-phosphocholine + acetate + H+  (cytosol)
   Genes: PAFAH1B1 or PAFAH1B3 or PAFAH2 or ASPG or PAFAH1B2

81. MAR03824, EC 1.14.14.1
   1-alkyl-2-lysoglycerol-3-phosphocholine + H2O → choline + H+ + 1-Alkyl-Sn-Glycerol 3-Phosphate  (cytosol)

82. MAR03382
   acetyl-CoA + 1-Alkyl-Sn-Glycerol 3-Phosphate ⇌ CoA + 1-Alkyl-2-Acetyl-Sn-Glycerol 3-Phosphate  (cytosol)

83. Alkylacetylglycerophosphatase, EC 3.1.3.59
   H2O + 1-Alkyl-2-Acetyl-Sn-Glycerol 3-Phosphate ⇌ 1-alkyl-2-acetyl-sn-glycerol + Pi  (cytosol)
   Evidence: PMID 8786821

84. phosphatidylcholine phosphatidohydrolase, EC 3.1.4.4
   H2O + PC-LD pool → choline + H+ + phosphatidate-LD-PC pool  (Golgi apparatus)
   Genes: PLD1 or PLD2

85. Alkaline Phosphatase, EC 3.1.3.1
   DHAP + H2O → Pi + glycerone  (cytosol)
   Genes: ALPL or ALPP or ALPG or ALPI
   Evidence: PMID 3042787

86. Phosphatidate Cytidylyltransferase, EC 2.7.7.41
   CTP + H+ + phosphatidate-LD-PI pool → PPi + CDP-diacylglycerol-LD-PI pool  (mitochondria)
   Genes: CDS2 or CDS1

87. Diacylglycerol Phosphate Kinase (Homo Sapiens), EC 2.7.1.107
   1,2-diacylglycerol-LD-TAG pool + ATP ⇌ ADP + H+ + phosphatidate-LD-TAG pool  (nucleus)
   Genes: DGKZ or DGKI

88. Phosphatidylethanolamine N-Methyltransferase, EC 2.1.1.17
   PE-LD pool + 3 SAM → 3 H+ + PC-LD pool + 3 SAH  (endoplasmic reticulum)
   Genes: PEMT
   Evidence: PMID 9989271

89. phosphatidylcholine phosphatidohydrolase, EC 3.1.4.4
   H2O + PC-LD pool → choline + H+ + phosphatidate-LD-PC pool  (endoplasmic reticulum)
   Genes: PLD1 or PLD2

90. Phosphatidylserine Decarboxylase, EC 4.1.1.65
   H+ + PS-LD pool → CO2 + PE-LD pool  (mitochondria)
   Genes: PISD
   Evidence: PMID 15052331, 9370338

91. Phosphatidylethanolamine N-Methyltransferase, EC 2.1.1.17
   PE-LD pool + 3 SAM → 3 H+ + 3 SAH + PC-LD pool  (mitochondria)
   Genes: PEMT
   Evidence: PMID 9989271

92. Choline Phosphatase, EC 3.1.4.4
   H2O + PC-LD pool → choline + H+ + phosphatidate-LD-PC pool  (mitochondria)
   Genes: PLD1
   Evidence: PMID 11481335, 8530346

93. Phosphatidylethanolamine N-Methyltransferase, EC 2.1.1.17
   SAM + Phosphatidyl-N-Methylethanolamine → 2 H+ + SAH + Phosphatidyl-N-Dimethylethanolamine  (mitochondria)
   Genes: PEMT
   Evidence: PMID 12431977

94. Phosphatidylethanolamine N-Methyltransferase, EC 2.1.1.17
   SAM + Phosphatidyl-N-Dimethylethanolamine → SAH + PC-LD pool  (mitochondria)
   Genes: PEMT
   Evidence: PMID 12431977

95. Phosphatidylethanolamine N-Methyltransferase, EC 2.1.1.17
   SAM + Phosphatidyl-N-Methylethanolamine → 2 H+ + SAH + Phosphatidyl-N-Dimethylethanolamine  (endoplasmic reticulum)
   Genes: PEMT
   Evidence: PMID 12431977

96. Phosphatidylethanolamine N-Methyltransferase, EC 2.1.1.17
   SAM + Phosphatidyl-N-Dimethylethanolamine → PC-LD pool + SAH  (endoplasmic reticulum)
   Genes: PEMT
   Evidence: PMID 12431977

97. Alcohol Dehydrogenase (NADP+), EC 1.1.1.2
   H+ + NADPH + 1-Acylglycerone 3-Phosphate → NADP+ + Lysophosphatidic Acid  (cytosol)
   Genes: AKR1A1
   Evidence: PMID 7669785

98. Alcohol Dehydrogenase (NADP+), EC 1.1.1.2
   alkyl-glycerone-3-phosphate + H+ + NADPH → NADP+ + 1-Alkyl-Sn-Glycerol 3-Phosphate  (cytosol)
   Genes: AKR1A1
   Evidence: PMID 3615425

99. Phospholipase D, EC 3.1.4.4
   H2O + PS-LD pool → H+ + serine + phosphatidate-LD-PS pool  (Golgi apparatus)
   Genes: PLD1
   Evidence: PMID 11182251

100. Phospholipase D, EC 3.1.4.4
   H2O + PS-LD pool → H+ + serine + phosphatidate-LD-PS pool  (endoplasmic reticulum)
   Genes: PLD1
   Evidence: PMID 11182251

101. Secretion of VLDL
   Very Low Density Lipoprotein [cytosol] → Very Low Density Lipoprotein [extracellular]
   Evidence: PMID 12624568
   Note: ISBN:9781904798323;ISBN:9781282335806

102. Secretion of Chylomicron
   Chylomicron Lipoprotein [cytosol] → Chylomicron Lipoprotein [extracellular]
   Evidence: PMID 12624568
   Note: ISBN:9781904798323;ISBN:9781282335806

Genes: GK5, GK2, GK, GK3, CHPT1, CEPT1, GPD1L, GPD1, ADPRM, GPAM, GPAT3, GPAT4, GPAT2, ABHD5, AGPAT4, MBOAT2, AGPAT5, AGPAT3, AGPAT2, MBOAT1, LCLAT1, AGPAT1, CDS2, CDS1, PGS1, CRLS1, PLPP1, LPIN2, PLPPR2, PLPPR4, PLPPR3, LPIN3, LPIN1, PLPP2, PLPP5, PLPP3, PLPP4, CDIPT, SELENOI, PISD, PTDSS2, PTDSS1, PLD1, PLD2, PLD6, PLA2G10, PLA2G3, PLA2G4C, PLA2G4A, PLA2G2D, PLA2G12A, PLA2G5, PLA2G2F, PLA2G4D, PLB1, PLA2G4F, PLA2G1B, PLAAT3, PLA2G6, PLA2G4E, PLA2G2A, PLA2G2E, PLA2G4B, LPCAT2, LPCAT3, LPCAT1, LPCAT4, LYPLA2, PNPLA6, PLA2G15, LYPLA1, PNPLA7, PNPLA8, ASPG, CLCF1, LCAT, GPCPD1, CHKB, CHKA, PCYT1B, PCYT1A, CHAT, ACHE, BCHE, ETNK1, ETNK2, PHOSPHO1, PCYT2, PEMT, CYP27A1, AKR1A1, AGPS, PAFAH1B1, PAFAH1B3, PAFAH2, PAFAH1B2, PLA2G7, TKFC, ENPP6, ALPL, ALPP, ALPG, ALPI, DGKZ, DGKI, PTPMT1

Subsystem: Glycerophospholipid metabolism